Inositol phosphate metabolism in Listeria monocytogenes ATCC 19117
Subsystem of Listeria monocytogenes ATCC 19117 (complicatedZ/CGP), a genome-scale metabolic model of Listeria monocytogenes ATCC 19117. It holds 12 reactions and 11 genes.

reaction | equation | compartment | EC | gene rule | PMID
ATP:1D-Myo-Inositol-1, 3, 4, 6-Tetrakisphosphate 5-Phosphotransferase | ATP + myo-inositol 1,3,4,6-tetrakisphosphate(8-) => ADP + H+ + myo-inositol 1,3,4,5,6-pentakisphosphate(10-) | cytosol | 2.7.1.140 | ATE45_RS13160 | -
myo-Inositol-hexakisphosphate 6-phosphohydrolase | H2O + myo-inositol hexakisphosphate(12-) <=> myo-inositol 1,3,4,5,6-pentakisphosphate(10-) + phosphate | cytosol | - | WP_003724819.1 | -
Myo-Inositol 1-Phosphatase | H2O + 1D-myo-inositol 1-phosphate(2-) => myo-inositol + phosphate | cytosol | 3.1.3.25 | ATE45_RS07935 | -
inositol 2 dehydrogenase | myo-inositol + NAD+ => 2-Inosose + H+ + NADH | cytosol | 1.1.1.18 | ATE45_RS13520 | -
2-Inosose dehydratase | 2-Inosose => D-2,3-Diketo 4-deoxy-epi-inositol + H2O | cytosol | 4.2.1.44 | ATE45_RS13535 | -
D-2,3-Diketo 4-deoxy-epi-inositol dehydratase | D-2,3-Diketo 4-deoxy-epi-inositol + H2O => 2-deoxy-5-keto-D-gluconic acid + H+ | cytosol | 3.7.1 | ATE45_RS04540 | -
5-deoxy-glucuronate isomerase (EC 5.3.1.-) | 5-Deoxy glucuronic acid <=> 2-deoxy-5-keto-D-gluconic acid | cytosol | 5.3.1.30 | ATE45_RS04530 or WP_003724309.1 | -
2-Deoxy-5-Keto-D-gluconate kinase | ATP + 2-deoxy-5-keto-D-gluconic acid => ADP + 6-phosphonato-5-dehydro-2-deoxy-D-gluconate(3-) + H+ | cytosol | 2.7.1.92 | (ATE45_RS04530 or WP_003724309.1) and ATE45_RS04535 | -
D-2,3-Dikety 4-deoxy-epi-inisitol dehydratase | D-2,3-Diketo 4-deoxy-epi-inositol + H2O => 5-Deoxy glucuronic acid + H+ | cytosol | 3.7.1.22 | ATE45_RS04540 or ATE45_RS08485 | -
Myo-Inositol 3-Phosphatase | H2O + 1D-myo-inositol 3-phosphate(2-) => myo-inositol + phosphate | cytosol | 3.1.3.25 | ATE45_RS07935 | -
Myo-Inositol 4-Phosphatase | H2O + 1D-myo-inositol 4-phosphate(2-) => myo-inositol + phosphate | cytosol | 3.1.3.25 | ATE45_RS07935 | -
ATP:1-phosphatidyl-1D-myo-inositol-4-phosphate 5-phosphotransferase | ATP + 1-phosphatidyl-1D-myo-inositol 4-phosphate(3-) <=> ADP + H+ + phosphatidylinositol 4,5-bisphosphate | cytosol | - | WP_003725526.1 | -

Genes: ATE45_RS13535, ATE45_RS04530, WP_003724309.1, ATE45_RS04535, ATE45_RS04540, ATE45_RS08485, ATE45_RS13160, ATE45_RS13520, ATE45_RS07935, WP_003724819.1, WP_003725526.1